bin_126 (David-Lee86/min-com-choc): protein S-nitrosylation and denitrosylation
Organism: an organism or community that the file does not name
5 reactions and 2 genes.

1. RXN-17886
   S-(hydroxysulfenamide)glutathione + glutathione → glutathione disulfide + hydroxylamine  (cytosol)

2. Ammonia:(acceptor) oxidoreductase (HYDROXYLAMINE-REDUCTASE-NADH-RXN)
   2 H+ + hydroxylamine + NADH → ammonium + H2O + NAD+  (cytosol)

3. RXN-17884
   S-nitrosoglutathione + NADH + H+ → S-(hydroxysulfenamide)glutathione + NAD+  (cytosol)
   Genes: (bin_126_contig2_1384950_1385090_-) or (bin_126_contig2_1385153_1385860_-)

4. RXN-17887
   a [protein] 3-nitrosothio-L-alanine + glutathione ⇌ a [protein]-L-cysteine + S-nitrosoglutathione  (cytosol)

5. RXN-17880
   a [protein]-L-cysteine + nitric oxide + dioxygen → a [protein] 3-nitrosothio-L-alanine + superoxide + H+  (cytosol)

Genes: bin_126_contig2_1384950_1385090_-, bin_126_contig2_1385153_1385860_-